Thiamine metabolism in Gardnerella vaginalis
Subsystem of 2702.153 (emmamglass/bacterialvaginosis_interactions), a genome-scale metabolic model of Gardnerella vaginalis. It holds 7 reactions and 6 genes.
The model file names no subsystems; reactions are grouped by the subsystem or pathway that their identifiers have in BiGG, VMH, KEGG or MetaCyc, so a group may be only a fragment of its pathway.
Identifiers like gvh:HMPREF9231_0090 are KEGG genes, often of other species, which seem to stand in for this genome's matching genes.

reaction | equation | compartment | EC | gene rule | PMID
rxn31983_c: Hydroxyethylthiazole Kinase | 4-Methyl-5--2-hydroxyethyl-thiazole + ATP <-> 4-Methyl-5--2-phosphoethyl-thiazole + ADP + H+ | cytosol | 2.7.1.50 | gvh:HMPREF9231_0090 or gvg:HMPREF0421_20554 | -
rxn07295_c: glycine oxidase | Glycine -> Iminoglycine + 2 H+ | cytosol | 1.4.3.19 | gva:HMPREF0424_1286 | -
rxn28046_c: Hydroxymethylpyrimidine Kinase (Phosphorylating) | Toxopyrimidine + ATP <-> ADP + H+ + 4-Amino-5-phosphomethyl-2-methylpyrimidine | cytosol | 2.7.1.49 | gvg:HMPREF0421_20209 | -
rxn28109_c: Hydroxymethylpyrimidine Phosphokinase | 4-Amino-5-phosphomethyl-2-methylpyrimidine + ATP <-> 4-Amino-2-methyl-5-diphosphomethylpyrimidine + ADP | cytosol | 2.7.4.7 | gvg:HMPREF0421_20209 | -
rxn32226_c: Thiamine Pyrophosphokinase | Thiamin + ATP <-> TPP + AMP + H+ | cytosol | 2.7.6.2 | gva:HMPREF0424_0473 | -
rxn31790_c: Thiamin Diphosphate Phosphohydrolase | H2O + TPP <-> Phosphate + H+ + Thiamine phosphate | cytosol | 3.6.1.15 | psuu:Psuf_007680 | -
rxn33098_c: Rxnqt-4191.D | Thiamine phosphate + H2O -> Phosphate + H+ + Thiamin | cytosol | 3.1.3.-, 3.1.3.100, 3.1.3.2 | psuu:Psuf_007680 | -

Genes: gva:HMPREF0424_0473, gvh:HMPREF9231_0090, gvg:HMPREF0421_20554, gva:HMPREF0424_1286, psuu:Psuf_007680, gvg:HMPREF0421_20209